KBase model GCF_000283575.1: Alanine, aspartate and glutamate metabolism
Organism: Oscillibacter valericigenes Sjm18-20
12 reactions and 33 genes.
The model file names no subsystems; reactions are grouped by the subsystem or pathway that their identifiers have in BiGG, VMH, KEGG or MetaCyc, so a group may be only a fragment of its pathway.

- ATP + NH3 + L-Aspartate -> PPi + AMP + 2 H+ + L-Asparagine in the cytosol. L-Aspartate:ammonia ligase (AMP-forming) (EC 6.3.1.1, 6.3.5.4), encoded by OBV_RS10375.
- 2 H2O + NAD + 1-Pyrroline-5-carboxylate <-> NADH + L-Glutamate + H+ in the cytosol. (S)-1-pyrroline-5-carboxylate:NAD+ oxidoreductase (EC 1.5.1.12), encoded by OBV_RS18850.
- L-Glutamine + D-fructose-6-phosphate <-> L-Glutamate + D-Glucosamine phosphate in the cytosol. L-glutamine:D-fructose-6-phosphate isomerase (deaminating) (EC 2.6.1.16), encoded by OBV_RS15925 and OBV_RS15995 and OBV_RS08985.
- ATP + NH3 + L-Glutamate -> ADP + Phosphate + L-Glutamine + H+ in the cytosol. L-Glutamate:ammonia ligase (ADP-forming) (EC 6.3.1.2), encoded by OBV_RS17370 or OBV_RS03430.
- H2O + ATP + L-Aspartate + L-Glutamine -> PPi + AMP + L-Glutamate + 2 H+ + L-Asparagine in the cytosol. L-aspartate:L-glutamine amido-ligase (AMP-forming) (EC 6.3.5.4), encoded by OBV_RS17365 and OBV_RS02715.
- H2O + NADP + L-Glutamate <-> NADPH + NH3 + 2-Oxoglutarate + H+ in the cytosol. L-Glutamate:NADP+ oxidoreductase (deaminating) (EC 1.4.1.3, 1.4.1.4), encoded by OBV_RS09100.
- 2-Oxoglutarate + L-Aspartate <-> L-Glutamate + Oxaloacetate in the cytosol. L-Aspartate:2-oxoglutarate aminotransferase (EC 2.6.1.1), encoded by OBV_RS16235 and OBV_RS20860 and OBV_RS11900 and OBV_RS15420 and OBV_RS20525 and OBV_RS11245 and OBV_RS12240 and OBV_RS04355 and OBV_RS17725 and OBV_RS00640 and OBV_RS01745 and OBV_RS13020 and OBV_RS13370.
- NADP + 2 L-Glutamate <-> NADPH + 2-Oxoglutarate + L-Glutamine + H+ in the cytosol. L-Glutamate:NADP+ oxidoreductase (transaminating) (EC 1.4.1.13), encoded by OBV_RS03415 and OBV_RS16100 and OBV_RS03420 and OBV_RS17870 and OBV_RS13600 and OBV_RS20110.
- H2O + L-Glutamine -> NH3 + L-Glutamate in the cytosol. L-Glutamine amidohydrolase (EC 3.5.1.2, 3.5.1.38, 6.3.5.4), encoded by OBV_RS17925 or OBV_RS00055.
- ATP + L-Aspartate + Citrulline <-> PPi + AMP + 2 H+ + L-Argininosuccinate in the cytosol. L-Citrulline:L-aspartate ligase (AMP-forming) (EC 6.3.4.5), encoded by OBV_RS17305.
- L-Argininosuccinate <-> L-Arginine + Fumarate in the cytosol. 2-(Nomega-L-arginino)succinate arginine-lyase (fumarate-forming) (EC 4.3.2.1), encoded by OBV_RS17300.
- NADH + NH3 + Pyruvate + H+ -> H2O + NAD + L-Alanine in the cytosol. L-Alanine:NAD+ oxidoreductase (deaminating) (EC 1.4.1.1), no gene assigned.